Pathway: Biosynthesis of nucleotide sugars - Peptoniphilus harei
KEGG pathway phar01250
Organism: Peptoniphilus harei (Prokaryotes > Bacteria > other Bacillota > Peptoniphilus)
Projected from a reference pathway through KEGG orthologs, so not all of it need apply to this organism.
Class: Pathway map

UDP-MurNAc biosynthesis, Fru-6P => UDP-MurNAc (module M00995, complete in this genome)
1. D-Fructose 6-phosphate => D-Glucosamine 6-phosphate. L-Glutamine + D-Fructose 6-phosphate <=> L-Glutamate + D-Glucosamine 6-phosphate (R00768, EC 2.6.1.16). Catalysed by glutamine---fructose-6-phosphate transaminase (isomerizing): glmS (NCTC13077_00991).
2. D-Glucosamine 6-phosphate => alpha-D-Glucosamine 1-phosphate. alpha-D-Glucosamine 1-phosphate <=> D-Glucosamine 6-phosphate (R02060, EC 5.4.2.10). Catalysed by phosphoglucosamine mutase: glmM (NCTC13077_00557).
3. alpha-D-Glucosamine 1-phosphate => N-Acetyl-alpha-D-glucosamine 1-phosphate. Acetyl-CoA + alpha-D-Glucosamine 1-phosphate <=> CoA + N-Acetyl-alpha-D-glucosamine 1-phosphate (R05332, EC 2.3.1.157). Catalysed by bifunctional UDP-N-acetylglucosamine pyrophosphorylase / glucosamine-1-phosphate N-acetyltransferase: glmU (NCTC13077_01218).
4. N-Acetyl-alpha-D-glucosamine 1-phosphate => UDP-N-acetyl-alpha-D-glucosamine. UTP + N-Acetyl-alpha-D-glucosamine 1-phosphate <=> Diphosphate + UDP-N-acetyl-alpha-D-glucosamine (R00416, EC 2.7.7.23). Catalysed by bifunctional UDP-N-acetylglucosamine pyrophosphorylase / glucosamine-1-phosphate N-acetyltransferase: glmU.
5. UDP-N-acetyl-alpha-D-glucosamine => UDP-N-acetyl-3-(1-carboxyvinyl)-D-glucosamine. Phosphoenolpyruvate + UDP-N-acetyl-alpha-D-glucosamine <=> UDP-N-acetyl-3-(1-carboxyvinyl)-D-glucosamine + Orthophosphate (R00660, EC 2.5.1.7). Catalysed by UDP-N-acetylglucosamine 1-carboxyvinyltransferase: murAA (NCTC13077_01541).
6. UDP-N-acetyl-3-(1-carboxyvinyl)-D-glucosamine => UDP-N-acetylmuramate. UDP-N-acetylmuramate + NAD+ <=> UDP-N-acetyl-3-(1-carboxyvinyl)-D-glucosamine + NADH + H+ (R03191, EC 1.3.1.98). Catalysed by UDP-N-acetylmuramate dehydrogenase: murB (NCTC13077_00385). Alternatively: UDP-N-acetylmuramate + NADP+ <=> UDP-N-acetyl-3-(1-carboxyvinyl)-D-glucosamine + NADPH + H+ (R03192, EC 1.3.1.98). Catalysed by UDP-N-acetylmuramate dehydrogenase: murB.

Further reactions
- alpha-D-Glucose 6-phosphate => D-Glucose 1-phosphate. D-Glucose 1-phosphate <=> alpha-D-Glucose 6-phosphate (R00959, EC 5.4.2.2). Catalysed by phosphoglucomutase: pgcA (NCTC13077_00909).
- UDP-N-acetyl-alpha-D-glucosamine <=> UDP-N-acetyl-D-mannosamine (R00420, EC 5.1.3.14). Catalysed by UDP-N-acetylglucosamine 2-epimerase (non-hydrolysing): mnaA (NCTC13077_00444).

Modules complete in this genome
- UDP-GlcNAc biosynthesis, prokaryotes, Fru-6P => UDP-GlcNAc (M00909)
- UDP-MurNAc biosynthesis, Fru-6P => UDP-MurNAc (M00995)
